Path2Models BMID000000141041: Sesquiterpenoid and triterpenoid biosynthesis
Organism: Scheffersomyces stipitis (strain ATCC 58785 / CBS 6054 / NBRC 10063 / NRRL Y-11545)
3 reactions and 2 genes.
The model assigns no subsystems; reactions are grouped by the KEGG pathway of their KEGG reaction, so a group may be only a fragment of its pathway. Arrows are two-way because the pipeline did not curate directions.

reaction | equation | compartment | EC | gene rule | PMID
farnesyl-diphosphate:farnesyl-diphosphate farnesyltransferase | 2 Farnesyl diphosphate <-> diphosphate(3-) + presqualene diphosphate | intracellular | 2.5.1.-, 2.5.1.103, 2.5.1.21, 2.5.1.96 | ERG9 [PICST_83429] | -
presqualene-diphosphate diphosphate-lyase (reducing, squalene-forming) | H(+) + presqualene diphosphate + NADPH <-> diphosphate(3-) + squalene + NADP(+) | intracellular | 1.3.1.-, 1.3.1.96, 2.5.1.21 | ERG9 [PICST_83429] | -
squalene,NADPH:oxygen oxidoreductase (2,3-epoxidizing) | H(+) + squalene + dioxygen + NADPH <-> (S)-2,3-epoxysqualene + H2O + NADP(+) | intracellular | 1.14.13.132, 1.14.99.7 | ERG1 [PICST_75910] | -